722438.5 (emmamglass/PATHGENN): Nicotinate and nicotinamide metabolism
Organism: Mycoplasmoides pneumoniae FH
13 reactions and 9 genes.
The model file names no subsystems; reactions are grouped by the subsystem or pathway that their identifiers have in BiGG, VMH, KEGG or MetaCyc, so a group may be only a fragment of its pathway.
Gene identifiers with a prefix, such as mpn:MPN267, appear to be sequence matches in KEGG and can belong to other species.

- ATP + NAD ⇌ NADP + ADP + H+ in the cytosol. Rxnbwi-19.X (EC 2.7.1.23), encoded by mpn:MPN267.
- Nicotinate D-ribonucleoside + Phosphate ⇌ Niacin + H+ + Ribose 1-phosphate in the cytosol. Nicotinate D-ribonucleoside:orthophosphate ribosyltransferase (EC 2.4.2.1), encoded by mpm:MPNA0620.
- Nicotinate ribonucleotide + PPi ⇌ PRPP + Niacin in the cytosol. Nicotinate Phosphoribosyltransferase (EC 2.4.2.11), encoded by aaxa:NCTC10138_01451.
- PRPP + Nicotinamide → PPi + Nicotinamide ribonucleotide in the cytosol. Nicotinamide-D-Ribonucleotide:Diphosphate Phospho-Alpha-D-Ribosyltransferase (EC 2.4.2.12), encoded by mpn:MPN047.
- Nicotinamide ribonucleotide + ATP ⇌ NAD + PPi in the cytosol. Atp:Nicotinamide-Nucleotide Adenylyltransferase, Nucleus (EC 2.7.7.1, 2.7.7.18), encoded by mpm:MPNA3360 or smf:Smon_0517.
- H2O + Nicotinamide ribonucleotide ⇌ NH3 + Nicotinate ribonucleotide in the cytosol. Nicotinamide-D-ribonucleotide amidohydrolase (EC 3.5.1.42), encoded by mpn:MPN254 or mpm:MPNA2540.
- ATP + Nicotinate ribonucleotide → Deamido-NAD + PPi in the cytosol. Atp:Nicotinamide-Nucleotide Adenylyltransferase, Nucleus (EC 2.7.7.1, 2.7.7.18), encoded by mpm:MPNA3360 or smf:Smon_0517.
- ATP + NH3 + Deamido-NAD → NAD + PPi + AMP + 2 H+ in the cytosol. Nad(+) Synthetase (EC 6.3.1.5, 6.3.5.1), encoded by mpm:MPNA5620.
- CO2 + PPi + Nicotinate ribonucleotide → Quinolinate + H+ + PRPP in the cytosol. Nicotinate-Nucleotide:Pyrophosphate Phosphoribosyltransferase (Carboxylating) (EC 2.4.2.19), no gene assigned.
- 2 H2O + Phosphate + H+ + Quinolinate → Iminoaspartate + Glycerone-phosphate in the cytosol. Glycerone Phosphate:Iminosuccinate Alkyltransferase (Cyclizing) (EC 2.5.1.72), no gene assigned.
- ATP + N-Ribosylnicotinamide ⇌ ADP + H+ + Nicotinamide ribonucleotide in the cytosol. ATP:N-ribosylnicotinamide 5'-phosphotransferase (EC 2.7.1.22), encoded by smf:Smon_0517.
- N-Ribosylnicotinamide + Phosphate ⇌ Nicotinamide + H+ + Ribose 1-phosphate in the cytosol. N-Ribosylnicotinamide:orthophosphate ribosyltransferase (EC 2.4.2.1), encoded by mpm:MPNA0620.
- H2O + Nicotinamide → Niacin + NH3 in the cytosol. Nicotinamide amidohydrolase (EC 3.5.1.19, 3.5.1.4), no gene assigned.